One subsystem of GCF_040093915.1 (pascalaldo/bigg_models_data), a genome-scale metabolic model of an organism or community that the file does not name: 19 reactions and 24 genes.
The model file names no subsystems; reactions are grouped by the subsystem or pathway that their identifiers have in BiGG, VMH, KEGG or MetaCyc, so a group may be only a fragment of its pathway.

1. 3-deoxy-D-arabino-heptulosonate 7-phosphate synthetase, EC 2.5.1.54
   D-Erythrose 4-phosphate + H2O + Phosphoenolpyruvate → 2-Dehydro-3-deoxy-D-arabino-heptonate 7-phosphate + Phosphate  (cytosol)
   Genes: CLOINNGCF_040093915_08535 or CLOINNGCF_040093915_15765

2. 3-dehydroquinate synthase, EC 4.2.3.4
   2-Dehydro-3-deoxy-D-arabino-heptonate 7-phosphate → 3-Dehydroquinate + Phosphate  (cytosol)
   Genes: CLOINNGCF_040093915_15775

3. 3-dehydroquinate dehydratase, irreversible, EC 4.2.1.10
   3-Dehydroquinate → 3-Dehydroshikimate + H2O  (cytosol)
   Genes: CLOINNGCF_040093915_01395 or CLOINNGCF_040093915_08490 or CLOINNGCF_040093915_19975

4. Shikimate dehydrogenase, EC 1.1.1.25, 1.1.1.282
   3-Dehydroshikimate + H+ + NADPH ⇌ NADP+ + Shikimate  (cytosol)
   Genes: CLOINNGCF_040093915_08515 or CLOINNGCF_040093915_08530

5. Shikimate kinase, EC 2.7.1.71
   ATP + Shikimate → ADP + H+ + Shikimate 5-phosphate  (cytosol)

6. 3-phosphoshikimate 1-carboxyvinyltransferase, EC 2.5.1.19
   Phosphoenolpyruvate + Shikimate 5-phosphate ⇌ 5-O-(1-Carboxyvinyl)-3-phosphoshikimate + Phosphate  (cytosol)
   Genes: CLOINNGCF_040093915_15760

7. Chorismate synthase, EC 4.2.3.5
   5-O-(1-Carboxyvinyl)-3-phosphoshikimate → Chorismate + Phosphate  (cytosol)
   Genes: CLOINNGCF_040093915_15770

8. Anthranilate synthase, EC 4.1.3.27
   Chorismate + L-Glutamine → Anthranilate + L-Glutamate + H+ + Pyruvate  (cytosol)
   Genes: CLOINNGCF_040093915_05245 or (CLOINNGCF_040093915_05245 and CLOINNGCF_040093915_05250)

9. Anthranilate phosphoribosyltransferase, EC 2.4.2.18
   Anthranilate + 5-Phospho-alpha-D-ribose 1-diphosphate → Diphosphate + N-(5-Phospho-D-ribosyl)anthranilate  (cytosol)
   Genes: CLOINNGCF_040093915_05240 or CLOINNGCF_040093915_05245

10. Phosphoribosylanthranilate isomerase (irreversible), EC 5.3.1.24
   N-(5-Phospho-D-ribosyl)anthranilate → 1-(2-Carboxyphenylamino)-1-deoxy-D-ribulose 5-phosphate  (cytosol)
   Genes: CLOINNGCF_040093915_05230

11. Indole-3-glycerol-phosphate synthase, EC 4.1.1.48
   1-(2-Carboxyphenylamino)-1-deoxy-D-ribulose 5-phosphate + H+ → C'-(3-Indolyl)-glycerol 3-phosphate + CO2 + H2O  (cytosol)
   Genes: CLOINNGCF_040093915_05235

12. Tryptophan synthase (indoleglycerol phosphate), EC 4.2.1.20
   C'-(3-Indolyl)-glycerol 3-phosphate + L-Serine → Glyceraldehyde 3-phosphate + H2O + L-Tryptophan  (cytosol)
   Genes: CLOINNGCF_040093915_05225 or (CLOINNGCF_040093915_05220 and CLOINNGCF_040093915_05225)

13. Tryptophan synthase (indoleglycerol phosphate), EC 4.1.2.8, 4.2.1.20
   C'-(3-Indolyl)-glycerol 3-phosphate → Glyceraldehyde 3-phosphate + Indole  (cytosol)
   Genes: CLOINNGCF_040093915_05220 or CLOINNGCF_040093915_05225

14. Tryptophan synthase (indole), EC 4.2.1.122, 4.2.1.20
   Indole + L-Serine → H2O + L-Tryptophan  (cytosol)
   Genes: CLOINNGCF_040093915_05225

15. Phenylalanine transaminase, EC 2.6.1.1, 2.6.1.5, 2.6.1.57, 2.6.1.9
   2-Oxoglutarate + L-Phenylalanine ⇌ L-Glutamate + Phenylpyruvate  (cytosol)
   Genes: CLOINNGCF_040093915_02170 or CLOINNGCF_040093915_02180 or CLOINNGCF_040093915_10135 or CLOINNGCF_040093915_18885

16. Tyrosine transaminase, EC 2.6.1.1, 2.6.1.5, 2.6.1.57, 2.6.1.9
   2-Oxoglutarate + L-Tyrosine ⇌ 3-(4-Hydroxyphenyl)pyruvate + L-Glutamate  (cytosol)
   Genes: CLOINNGCF_040093915_02170 or CLOINNGCF_040093915_02180 or CLOINNGCF_040093915_10135 or CLOINNGCF_040093915_18885

17. Chorismate mutase, EC 5.4.99.5
   Chorismate → Prephenate  (cytosol)
   Genes: CLOINNGCF_040093915_06280 or CLOINNGCF_040093915_08535 or CLOINNGCF_040093915_15780

18. Prephenate dehydrogenase, EC 1.3.1.12
   NAD+ + Prephenate → 3-(4-Hydroxyphenyl)pyruvate + CO2 + NADH  (cytosol)
   Genes: CLOINNGCF_040093915_15755

19. Prephenate dehydratase, EC 4.2.1.51, 4.2.1.91
   H+ + Prephenate → CO2 + H2O + Phenylpyruvate  (cytosol)
   Genes: CLOINNGCF_040093915_15780

Subsystem: Tyrosine, Tryptophan, and Phenylalanine Metabolism